Glutathione metabolism in Spirochaeta coccoides (strain ATCC BAA-1237 / DSM 17374 / SPN1)
Subsystem of Path2Models BMID000000141180, a genome-scale metabolic model of Spirochaeta coccoides (strain ATCC BAA-1237 / DSM 17374 / SPN1). It holds 2 reactions and 1 gene.
The model assigns no subsystems; reactions are grouped by the KEGG pathway of their KEGG reaction, so a group may be only a fragment of its pathway. Arrows are two-way because the pipeline did not curate directions.

1. L-cysteinylglycine dipeptidase, EC 3.4.11.1, 3.4.11.2, 3.4.11.23, 3.4.13.-, 3.4.13.18, 3.4.13.3
   H2O + L-cysteinylglycine <=> glycine + L-cysteine zwitterion  (intracellular)
   Genes: Spico_1851

2. R04951, EC 3.4.11.1, 3.4.11.2, 3.4.11.23, 3.4.13.-
   H2O + R-S-Cysteinylglycine <=> S-alkyl-L-cysteine + glycine  (intracellular)
   Genes: Spico_1851